Generated by homology with MetaCyc database (JunGeng/Microbiota-D3): anaerobic energy metabolism (invertebrates, cytosol)
Organism: an organism or community that the file does not name
4 reactions and 6 genes.

1. alanine racemase, EC 5.1.1.1
   L-alanine <-> D-alanine  (system)
   Genes: WP_039903932.1

2. alanine aminotransferase;alanine:2-oxoglutarate aminotransferase;alanine transaminase;glutamatemdashpyruvate aminotransferase;L-alanine:2-oxoglutarate aminotransferase, EC 2.6.1.2
   2-oxoglutarate + L-alanine <-> L-glutamate + pyruvate  (system)
   Genes: WP_004609172.1 or WP_004609901.1

3. aspartate aminotransferase;aspartate transaminase, EC 2.6.1.1
   2-oxoglutarate + L-aspartate <-> L-glutamate + oxaloacetate  (system)
   Genes: WP_039903621.1

4. pyruvate kinase, EC 2.7.1.40
   ADP + phosphoenolpyruvate + H+ -> ATP + pyruvate  (system)
   Genes: WP_004609165.1 or WP_004609899.1